AGORA2 Escherichia coli E1520: Tryptophan metabolism
Organism: Escherichia coli E1520
18 reactions and 27 genes.

1. 5-Hydroxy-L-Tryptophan Decarboxy-Lyase, EC 4.1.1.28
   5-hydroxy-L-tryptophan + H+ -> CO2 + Serotonin  (cytosol)
   Genes: WP_001005588.1 or ERCG_RS01840

2. 5-Hydroxykynurenamine Decarboxy-Lyase, EC 4.1.1.28
   5-hydroxykynurenine + H+ -> 5-Hydroxykynurenamine + CO2  (cytosol)
   Genes: WP_001005588.1 or ERCG_RS01840

3. Acetyl Coenzyme A C-Acetyltransferase, EC 2.3.1.9
   2 Acetyl-CoA <-> Acetoacetyl-CoA + CoA  (cytosol)
   Genes: (ERCG_RS11900 or WP_000438787.1 or ERCG_RS00810 or WP_000531952.1 or ERCG_RS12500) or (WP_000656030.1 or ERCG_RS12500 or ERCG_RS00810 or WP_000786547.1 or ERCG_RS08515 or ERCG_RS11900)

4. anthranilate synthase, EC 4.1.3.27
   chorismate + L-glutamine -> anthranilate + L-glutamate + H+ + Pyruvate  (cytosol)
   Genes: 656374.3.1109_2_5.peg or 656374.3.1110_1.peg

5. anthranilate phosphoribosyltransferase, EC 2.4.2.18
   anthranilate + 5-Phospho-alpha-D-ribose 1-diphosphate -> Diphosphate + N-(5-Phospho-D-ribosyl)anthranilate  (cytosol)
   Genes: 656374.3.1109_2_5.peg

6. phosphoribosylanthranilate isomerase, EC 5.3.1.24
   N-(5-Phospho-D-ribosyl)anthranilate <-> 1-(2-Carboxyphenylamino)-1-deoxy-D-ribulose 5-phosphate  (cytosol)
   Genes: 656374.3.1108_9_6.peg

7. indole-3-glycerol-phosphate synthase, EC 4.1.1.48
   1-(2-Carboxyphenylamino)-1-deoxy-D-ribulose 5-phosphate + H+ -> C-(3-Indolyl)-glycerol 3-phosphate + CO2 + H2O  (cytosol)
   Genes: 656374.3.1108_9_6.peg

8. tryptophan synthase (indoleglycerol phosphate), EC 4.2.1.20
   C-(3-Indolyl)-glycerol 3-phosphate + L-serine -> Glyceraldehyde 3-phosphate + H2O + L-tryptophan  (cytosol)
   Genes: 656374.3.1106_10.peg or 656374.3.1107_11.peg

9. (1S,2R)-1-C-(indol-3-yl)glycerol 3-phosphate, EC 4.2.1.20
   C-(3-Indolyl)-glycerol 3-phosphate <-> Glyceraldehyde 3-phosphate + Indole  (cytosol)
   Genes: (ERCG_RS17385 and ERCG_RS17390) or ERCG_RS21775

10. tryptophan synthase (indole), EC 4.2.1.122, 4.2.1.20
   Indole + L-serine -> H2O + L-tryptophan  (cytosol)
   Genes: (ERCG_RS17390 and ERCG_RS17385) or ERCG_RS21775

11. L-Tryptophan Decarboxy-Lyase, EC 4.1.1.28
   H+ + L-tryptophan -> CO2 + Tryptamine  (cytosol)
   Genes: ERCG_RS01840 or WP_001005588.1

12. Tryptophan 2-monooxygenase, EC 1.13.12.3
   O2 + L-tryptophan -> CO2 + H2O + Indole-3-acetamide  (cytosol)

13. Tryptophanase (L-tryptophan) irreversible
   H2O + L-tryptophan -> Indole + Ammonium + Pyruvate  (cytosol)

14. anthranilate synthase 2, EC 4.1.3.27
   chorismate + Ammonium -> anthranilate + H2O + H+ + Pyruvate  (cytosol)
   Genes: (ERCG_RS17375 and ERCG_RS17370) or (ERCG_RS21940 or WP_000052206.1)

15. 5-(2-Formylethyl)-4,6-dihydroxypicolinate: NADP+ Oxidoreductase
   5-(beta-Formylethyl)-4,6-dihydroxypicolinate + H2O + NADP+ <-> 5-(beta-Carboxyethyl)-4,6-dihydroxypicolinate + 2 H+ + NADPH  (cytosol)
   Genes: ERCG_RS03075 or WP_000799956.1

16. 5-(2-Formylethyl)-4,6-dihydroxypicolinate: NAD+ Oxidoreductase
   5-(beta-Formylethyl)-4,6-dihydroxypicolinate + H2O + NAD+ <-> 5-(beta-Carboxyethyl)-4,6-dihydroxypicolinate + 2 H+ + NADH  (cytosol)
   Genes: ERCG_RS03075 or WP_000799956.1

17. Catalase, EC 1.11.1.6
   2 3-hydroxyanthranilate + 4 O2 -> Cinnavalininate + 2 Hydrogen peroxide + 4 H+ + 2 superoxide  (cytosol)
   Genes: ERCG_RS15100 or ERCG_RS01905

18. Picolinic Acid Decarboxylase, EC 4.1.1.45
   cis,cis-2-amino-3-(3-oxoprop-1-enyl)but-2-enedioate + H+ -> 2-aminomuconate 6-semialdehyde(1-) + CO2  (cytosol)
   Genes: WP_001265681.1